One subsystem of AGORA2 Streptococcus mitis 11 5, a genome-scale metabolic model of Streptococcus mitis 11 5, version 2.01: 11 reactions and 3 genes.

1. 1-deoxy-D-xylulose 5-phosphate synthase, EC 4.1.3.37
   Glyceraldehyde 3-phosphate + H+ + Pyruvate → CO2 + 1-deoxy-D-xylulose 5-phosphate  (cytosol)
   MetaNetX MNXR55306

2. 1-deoxy-D-xylulose reductoisomerase, EC 1.1.1.267
   1-deoxy-D-xylulose 5-phosphate + H+ + NADPH → 2-C-methyl-D-erythritol 4-phosphate + NADP+  (cytosol)

3. 2-C-methyl-D-erythritol 4-phosphate cytidylyltransferase, EC 2.7.7.60
   2-C-methyl-D-erythritol 4-phosphate + CTP + H+ → 4-(cytidine 5-diphospho)-2-C-methyl-D-erythritol + Diphosphate  (cytosol)
   Genes: D064_RS18680 or WP_000638495.1
   MetaNetX MNXR69431

4. 4-(cytidine 5-diphospho)-2-C-methyl-D-erythritol kinase, EC 2.7.1.148
   4-(cytidine 5-diphospho)-2-C-methyl-D-erythritol + ATP → 2-phospho-4-(cytidine 5-diphospho)-2-C-methyl-D-erythritol + ADP + H+  (cytosol)
   MetaNetX MNXR1102

5. 2-C-methyl-D-erythritol 2,4-cyclodiphosphate synthase, EC 4.6.1.12
   2-phospho-4-(cytidine 5-diphospho)-2-C-methyl-D-erythritol → 2-C-methyl-D-erythritol 2,4-cyclodiphosphate + CMP  (cytosol)
   MetaNetX MNXR3474

6. 2C-methyl-D-erythritol 2,4 cyclodiphosphate dehydratase, EC 1.17.7.1
   2-C-methyl-D-erythritol 2,4-cyclodiphosphate + NADH → 1-hydroxy-2-methyl-2-(E)-butenyl 4-diphosphate + H2O + NAD+  (cytosol)
   MetaNetX MNXR55700

7. 1-hydroxy-2-methyl-2-(E)-butenyl 4-diphosphate reductase (dmpp), EC 1.17.1.2
   1-hydroxy-2-methyl-2-(E)-butenyl 4-diphosphate + H+ + NADH → Dimethylallyl diphosphate + H2O + NAD+  (cytosol)
   MetaNetX MNXR68731

8. dimethylallyl-diphosphate:leachianone-G 2-dimethylallyltransferase
   Dimethylallyl diphosphate + Leachianone G ⇌ Diphosphate + Sophoraflavanone G  (cytosol)
   Genes: D064_RS15400

9. Hexaprenyl-pyrophosphate-synthase, EC 2.5.1.83
   Farnesyl diphosphate + 3 Isopentenyl diphosphate → all-trans-Hexaprenyl diphosphate + 3 Diphosphate  (cytosol)
   MetaNetX MNXR57406

10. trans-hexaprenyltranstransferase, EC 2.5.1.30
   all-trans-Hexaprenyl diphosphate + Isopentenyl diphosphate → all-trans-Heptaprenyl diphosphate + Diphosphate  (cytosol)
   MetaNetX MNXR69238

11. all-trans-Heptaprenyltransferase, EC 2.5.1.90
   all-trans-Heptaprenyl diphosphate + Isopentenyl diphosphate → all-trans-Octaprenyl diphosphate + Diphosphate  (cytosol)
   MetaNetX MNXR74518

Subsystem: Terpenoid backbone biosynthesis